One subsystem of Path2Models BMID000000140290, a genome-scale metabolic model of Zobellia galactanivorans (strain DSM 12802 / CIP 106680 / NCIMB 13871 / Dsij): 8 reactions and 8 genes.
The model assigns no subsystems; reactions are grouped by the KEGG pathway of their KEGG reaction, so a group may be only a fragment of its pathway. Arrows are two-way because the pipeline did not curate directions.

1. L-cysteine:[ThiI] sulfurtransferase, EC 2.8.1.7
   L-cysteine zwitterion + [Enzyme]-cysteine ⇌ L-alanine zwitterion + [Enzyme]-S-sulfanylcysteine  (intracellular)
   Genes: zobellia_1842 or zobellia_3138

2. ATP:4-amino-2-methyl-5-phosphomethylpyrimidine phosphotransferase, EC 2.7.4.7
   2-Methyl-4-amino-5-hydroxymethylpyrimidine diphosphate + ADP ⇌ ATP + 4-amino-2-methyl-5-phosphonatomethylpyrimidine(2-)  (intracellular)
   Genes: zobellia_3646

3. ATP:4-amino-5-hydroxymethyl-2-methylpyrimidine 5-phosphotransferase, EC 2.7.1.49
   H(+) + ADP + 4-amino-2-methyl-5-phosphonatomethylpyrimidine(2-) ⇌ ATP + 4-amino-5-hydroxymethyl-2-methylpyrimidine  (intracellular)
   Genes: zobellia_3646

4. R03472
   4-amino-5-hydroxymethyl-2-methylpyrimidine ⇌ 5-amino-1-(5-phosphonato-D-ribosyl)imidazol-3-ium  (intracellular)
   Genes: zobellia_3654

5. 2-methyl-4-amino-5-hydroxymethylpyrimidine-diphosphate:4-methyl-5-(2-phosphoethyl)-thiazole 2-methyl-4-aminopyridine-5-methenyltransferase, EC 2.5.1.3
   H(+) + 2-Methyl-4-amino-5-hydroxymethylpyrimidine diphosphate + 4-methyl-5-(2-phosphonatooxyethyl)thiazole(2-) ⇌ diphosphate(3-) + thiamine(1+) monophosphate(2-)  (intracellular)
   Genes: zobellia_3655 or zobellia_3656

6. ATP:thiamin-phosphate phosphotransferase, EC 2.7.4.16
   ATP + thiamine(1+) monophosphate(2-) ⇌ ADP + Thiamine diphosphate  (intracellular)
   Genes: zobellia_1836

7. Thiamin diphosphate phosphohydrolase, EC 3.6.1.15
   H2O + Thiamine diphosphate ⇌ H(+) + thiamine(1+) monophosphate(2-) + phosphate  (intracellular)
   Genes: zobellia_1836

8. 1-Deoxy-D-xylulose-5-phosphate pyruvate-lyase (carboxylating), EC 2.2.1.7
   H(+) + pyruvate + D-glyceraldehyde 3-phosphate ⇌ CO(2) + 1-deoxy-D-xylulose 5-phosphate(2-)  (intracellular)
   Genes: zobellia_1936

Subsystem: Thiamine metabolism